Phospholipid Biosynthesis CL(10:0/18:0/10:0/18:0) (SMP0560663)

Organism: Klebsiella pneumoniae BIDMC 31
Category: Metabolite Pathway / Metabolic
Propagated by homology from SMP0001769

Summary
Phospholipids are membrane components in E. coli. The major phospholipids of E. coli are phosphatidylethanolamine, phosphatidylglycerol, and cardiolipin. All phospholipids contain sn-glycerol-3-phosphate esterified with fatty acids at the sn-1 and sn-2 positions. The reaction starts from a glycerone phosphate (dihydroxyacetone phosphate) produced in glycolysis. The glycerone phosphate is transformed into an sn-glycerol 3-phosphate (glycerol 3 phosphate) by NADPH-driven glycerol-3-phosphate dehydrogenase. sn-Glycerol 3-phosphate is transformed to a 1-acyl-sn-glycerol 3-phosphate (lysophosphatidic acid). This can be achieved by an sn-glycerol-3-phosphate acyltransferase that interacts either with a long-chain acyl-CoA or with an acyl-[acp]. The 1-acyl-sn-glycerol 3-phosphate is transformed into a 1,2-diacyl-sn-glycerol 3-phosphate (phosphatidic acid) through a 1-acylglycerol-3-phosphate O-acyltransferase. This compound is then converted into a CPD-diacylglycerol through a CTP phosphatidate cytididyltransferase. CPD-diacylglycerol can be transformed either into an L-1-phosphatidylserine or an L-1-phosphatidylglycerol-phosphate through a phosphatidylserine synthase or a phosphatidylglycerophosphate synthase, respectively. The L-1-phosphatidylserine transforms into L-1-phosphatidylethanolamine through a phosphatidylserine decarboxylase. On the other hand, L-1-phosphatidylglycerol-phosphate gets transformed into an L-1-phosphatidyl-glycerol through a phosphatidylglycerophosphatase. These 2 products combine to produce a cardiolipin and an ethanolamine. The L-1 phosphatidyl-glycerol can also interact with cardiolipin synthase resulting in a glycerol and a cardiolipin.